# De Novo Triacylglycerol Biosynthesis TG(22:0/a-15:0/a-25:0) (SMP0036379, PW037281)

Organism: Homo sapiens
Category: Metabolic

## Description
A triglyceride (TG, triacylglycerol, TAG, or triacylglyceride) is an ester derived from glycerol and three fatty acids. Triglycerides are the main constituents of body fat in humans and other animals, as well as vegetable fat. They are also present in the blood to enable the bidirectional transference of adipose fat and blood glucose from the liver, and are a major component of human skin oils. (Wikipedia) De novo biosynthesis of triglycerides is also known as the phosphatidic acid pathway, and it is mainly associated with the liver and adipose tissue. All membrane-localized enzymes are coloured dark green in the image. First, dihydroxyacetone phosphate (or glycerone phosphate) from glycolysis is used by the cytosolic enzyme glycerol-3-phosphate dehydrogenase [NAD(+)] to synthesize sn-glycerol 3-phosphate. Second, the mitochondrial outer membrane enzyme glycerol-3-phosphate acyltransferase esterifies an acyl-group to the sn-1 position of sn-glycerol 3-phosphate to form 1-acyl-sn-glycerol 3-phosphate (lysophosphatidic acid or LPA). The next three steps are localized to the endoplasmic reticulum membrane. The enzyme 1-acyl-sn-glycerol-3-phosphate acyltransferase converts LPA into phosphatidic acid (1,2-diacyl-sn-glycerol 3-phosphate) by esterifying an acyl-group to the sn-2 position of the glycerol backbone. Next, magnesium-dependent phosphatidate phosphatase catalyzes the conversion of phosphatidic acid into diacylglycerol. Last, the enzyme diacylglycerol O-acyltransferase synthesizes triacylglycerol from diacylglycerol and a fatty acyl-CoA.

## Proteins
Glycerol-3-phosphate acyltransferase 1, mitochondrial (GPAM, Q9HCL2); Glycerol-3-phosphate dehydrogenase [NAD(+)], cytoplasmic (GPD1, P21695); 1-acyl-sn-glycerol-3-phosphate acyltransferase alpha (AGPAT1, Q99943); Diacylglycerol O-acyltransferase 1 (DGAT1, O75907); Phosphatidate phosphatase LPIN1 (LPIN1, Q14693)

## Metabolites
Anteisopentacosanoyl-CoA; Anteisopentadecanoyl-CoA; Coenzyme A; DG(22:0/a-15:0/0:0); Dihydroxyacetone phosphate; Docosanoyl-CoA; Glycerol 3-phosphate; Hydrogen Ion; LPA(22:0/0:0); NAD; NADH; PA(22:0/a-15:0); Phosphate; TG(22:0/a-15:0/a-25:0); Water

## Steps
1. NADH + Dihydroxyacetone phosphate + Hydrogen Ion => NAD + Glycerol 3-phosphate; catalysed by Glycerol-3-phosphate dehydrogenase [NAD(+)], cytoplasmic (GPD1)
2. Docosanoyl-CoA + Glycerol 3-phosphate => Coenzyme A + LPA(22:0/0:0); catalysed by Glycerol-3-phosphate acyltransferase 1, mitochondrial (GPAM)
3. Anteisopentadecanoyl-CoA + LPA(22:0/0:0) => Coenzyme A + PA(22:0/a-15:0); catalysed by 1-acyl-sn-glycerol-3-phosphate acyltransferase alpha (AGPAT1)
4. Water + PA(22:0/a-15:0) => DG(22:0/a-15:0/0:0) + Phosphate; catalysed by Phosphatidate phosphatase LPIN1 (LPIN1)
5. Anteisopentacosanoyl-CoA + DG(22:0/a-15:0/0:0) => Coenzyme A + TG(22:0/a-15:0/a-25:0); catalysed by Diacylglycerol O-acyltransferase 1 (DGAT1)

## Linked pathways
Glycolysis via Dihydroxyacetone phosphate

## References
PMID 18238778, PMID 21873652, PMID 16214399, PMID 8944226, PMID 24549054, PMID 7772607, PMID 14702039, PMID 17974005